EMBL GEMs Aureimonas ureilytica DSM 18598 NBRC 106430: Alternate Carbon Metabolism
Organism: Aureimonas ureilytica DSM 18598 NBRC 106430
110 reactions and 105 genes.
The model file names no subsystems; reactions are grouped by the subsystem or pathway that their identifiers have in BiGG, VMH, KEGG or MetaCyc, so a group may be only a fragment of its pathway.

- H2O + 2-Hydroxyhepta-2-4-dienedioate => 2,4-Dihydroxyhept-2-enedioate in the cytosol. 2hh24dd hydratase, encoded by WP_019995013.1 or WP_019995603.1.
- 2,4-Dihydroxyhept-2-enedioate => Pyruvate + Succinic semialdehyde in the cytosol. 2,4-dihydroxyhept-2-ene-1,7-dioic acid aldolase (EC 4.1.2.52), encoded by WP_019995604.1 or (WP_019995604.1 and WP_019997361.1).
- 2-Dehydro-3-deoxy-D-galactonate 6-phosphate <=> Glyceraldehyde 3-phosphate + Pyruvate in the cytosol. 2-dehydro-3-deoxy-6-phosphogalactonate aldolase (EC 4.1.2.55), encoded by WP_019998155.1.
- Methylisocitrate <=> Pyruvate + Succinate in the cytosol. Methylisocitrate lyase (EC 4.1.3.30), encoded by WP_019998979.1 or WP_026358634.1.
- 5-Dehydro-D-gluconate + H+ + NADPH <=> D-Gluconate + NADP+ in the cytosol. 5-dehydro-D-gluconate reductase (EC 1.1.1.69), encoded by WP_019997521.1.
- ATP + D-Gluconate => 6-Phospho-D-gluconate + ADP + H+ in the cytosol. Gluconokinase (EC 2.7.1.12), encoded by WP_019994622.1 or WP_019997527.1.
- D-Ribulose 5-phosphate <=> D-Arabinose 5-phosphate in the cytosol. Arabinose-5-phosphate isomerase (EC 5.3.1.13), encoded by WP_019997778.1.
- N-acetylmuramate 6-phosphate + H2O => N-Acetyl-D-glucosamine 6-phosphate + D-Lactate in the cytosol. N-acetylmuramate 6-phosphate hydrolase (EC 4.2.1.126), encoded by WP_019996641.1.
- N-Acetyl-D-glucosamine 6-phosphate + H2O => Acetate + D-Glucosamine 6-phosphate in the cytosol. N-acetylglucosamine-6-phosphate deacetylase (EC 3.5.1.25), encoded by WP_019995137.1.
- N-Acetyl-D-mannosamine 6-phosphate <=> N-Acetyl-D-glucosamine 6-phosphate in the cytosol. N-acetylmannosamine 6-phosphate epimerase (EC 5.1.3.9), no gene assigned.
- N-Acetylneuraminate => N-Acetyl-D-mannosamine + Pyruvate in the cytosol. N-Acetylneuraminate lyase (EC 4.1.3.3), encoded by WP_051091479.1.
- N-Acetyl-D-mannosamine + ATP => N-Acetyl-D-mannosamine 6-phosphate + ADP + H+ in the cytosol. N-acetyl-D-mannosamine kinase (EC 2.7.1.60), encoded by WP_019994915.1.
- Methanol + NAD+ <=> Formaldehyde + H+ + NADH in the cytosol. Alcohol dehydrogenase (methanol) (EC 1.1.1.244), encoded by WP_040408545.1.
- D-Glyceraldehyde + H+ + NADH <=> Glycerol + NAD+ in the cytosol. Alcohol dehydrogenase (glycerol) (EC 1.1.1.72), encoded by WP_019994766.1 or WP_026358217.1.
- ATP + Glycerol => ADP + Glycerol 3-phosphate + H+ in the cytosol. Glycerol kinase (EC 2.7.1.30), encoded by WP_019997974.1.
- Glycerol 3-phosphate + NADP+ <=> Dihydroxyacetone phosphate + H+ + NADPH in the cytosol. Glycerol-3-phosphate dehydrogenase (NADP) (EC 1.1.1.94), encoded by WP_026358260.1.
- Dihydroxyacetone phosphate + H2O => Dihydroxyacetone + Phosphate in the cytosol. Alkaline phosphatase (EC 3.1.3.2), encoded by WP_019994845.1 or WP_019998129.1.
- NAD+ + Butanol <=> Butanal + H+ + NADH in the cytosol. Alcohol dehydrogenase (butanol) (EC 1.1.1, 1.1.1.-), encoded by WP_026358217.1.
- Butanal + H2O + NAD+ => Butyrate (n-C4:0) + 2 H+ + NADH in the cytosol. Aldehyde dehydrogenase (butanal, NAD), encoded by WP_019997454.1.
- Acetyl-CoA + Butyrate (n-C4:0) => Acetate + Butanoyl-CoA in the cytosol. Acetyl-CoA:butyrate-CoA transferase (EC 2.8.3.8), encoded by WP_019994498.1 and WP_019997205.1.
- H2O + NADP+ + Propanal => 2 H+ + NADPH + Propionate (n-C3:0) in the cytosol. Aldehyde dehydrogenase (propanal, NADP), encoded by WP_019996829.1.
- ATP + CoA + Propionate (n-C3:0) => ADP + Phosphate + Propanoyl-CoA in the cytosol. Acetate-CoA ligase (ADP-forming) (EC 6.2.1.13), encoded by WP_019994597.1.
- H2O + Oxaloacetate + Propanoyl-CoA => 2-Methylcitrate + CoA + H+ in the cytosol. 2-methylcitrate synthase (EC 2.3.3.5), no gene assigned.
- 2-Methylcitrate => Cis-2-Methylaconitate + H2O in the cytosol. 2-methylcitrate dehydratase (EC 4.2.1.79), no gene assigned.
- Cis-2-Methylaconitate + H2O <=> Methylisocitrate in the cytosol. 2-methylisocitrate dehydratase (EC 4.2.1.99), encoded by WP_019994847.1.
- Allantoate + 2 H+ + 2 H2O => CO2 + 2 Ammonium + (-)-Ureidoglycolate in the cytosol. Allantoate amidohydrolase (EC 3.5.3.9), no gene assigned.
- D-Altronate => 2-Dehydro-3-deoxy-D-gluconate + H2O in the cytosol. Altronate hydrolase (EC 4.2.1.7), encoded by WP_019998268.1.
- 2-Dehydro-3-deoxy-D-gluconate + ATP => 2-Dehydro-3-deoxy-D-gluconate 6-phosphate + ADP + H+ in the cytosol. 2-dehydro-3-deoxygluconokinase (EC 2.7.1.45), encoded by WP_019996497.1.
- D Arabinose <=> D-Ribulose in the cytosol. L-fucose isomerase (EC 5.3.1.3), encoded by WP_019994942.1.
- H2O + Cyclic diguanosine monophosphate => H+ + 5-Phosphoguanylyl(3->5)guanosine in the cytosol. 3,5-cyclic-nucleotide phosphodiesterase, encoded by WP_019995021.1 or WP_019996197.1 or WP_019996988.1 or WP_019997895.1 or WP_019998084.1 or WP_019998424.1 or WP_026358765.1 or WP_060577651.1.
- Cytidine + H2O => Cytosine + D-Ribose in the cytosol. Cytidine hydrolase (EC 3.2.2.8), encoded by WP_019996134.1.
- ATP + D-Ribose => ADP + H+ + Alpha-D-Ribose 5-phosphate in the cytosol. Ribokinase (EC 2.7.1.15), encoded by WP_019994357.1 or WP_019996496.1 or WP_019997412.1.
- Alpha-D-Ribose 1-phosphate <=> Alpha-D-Ribose 5-phosphate in the cytosol. Phosphopentomutase (EC 5.4.2, 5.4.2.2, 5.4.2.7), encoded by WP_019996118.1 or WP_019996662.1.
- ATP + Deoxyribose => 2-Deoxy-D-ribose 5-phosphate + ADP + H+ in the cytosol. Deoxyribokinase (EC 2.7.1.15), encoded by WP_019994357.1 or WP_019996496.1.
- 2-Deoxy-D-ribose 5-phosphate => Acetaldehyde + Glyceraldehyde 3-phosphate in the cytosol. Deoxyribose-phosphate aldolase (EC 4.1.2.4), encoded by WP_019996125.1.
- Acetaldehyde + H2O + NAD+ => Acetate + 2 H+ + NADH in the cytosol. Aldehyde dehydrogenase (acetaldehyde, NAD) (EC 1.2.1.5), encoded by WP_019995869.1 or WP_019996167.1 or WP_019996829.1 or WP_019997454.1.
- Acetaldehyde + H2O + NADP+ => Acetate + 2 H+ + NADPH in the cytosol. Aldehyde dehydrogenase (acetaldehyde, NADP) (EC 1.2.1.5), encoded by WP_019996829.1.
- 2-Deoxy-D-ribose 1-phosphate <=> 2-Deoxy-D-ribose 5-phosphate in the cytosol. Phosphopentomutase 2 (deoxyribose) (EC 5.4.2.7), encoded by WP_019996118.1.
- H2O + Sucrose 6-phosphate => D-Fructose + D-Glucose 6-phosphate in the cytosol. Beta-fructofuranosidase (EC 3.2.1.26), no gene assigned.
- ATP + D-Fructose => ADP + D-Fructose 6-phosphate + H+ in the cytosol. Hexokinase (D-fructose:ATP) (EC 2.7.1.4), encoded by WP_019995875.1 or WP_019996744.1.
- D-Mannose 6-phosphate <=> D-Fructose 6-phosphate in the cytosol. Mannose-6-phosphate isomerase (EC 5.3.1.8), encoded by WP_026358433.1.
- NAD+ + D-Sorbitol 6-phosphate <=> D-Fructose 6-phosphate + H+ + NADH in the cytosol. Sorbitol-6-phosphate dehydrogenase (EC 1.1.1.140), encoded by WP_019997125.1.
- D-Glucose <=> D-Fructose in the cytosol. Xylose isomerase (EC 5.3.1.5), encoded by WP_019995944.1.
- D-Glucose 1-phosphate <=> D-Glucose 6-phosphate in the cytosol. Phosphoglucomutase (EC 5.4.2.5), encoded by WP_019997020.1 or WP_019998049.1.
- D-Glucose 6-phosphate + UDPglucose => H+ + Alpha,alpha'-Trehalose 6-phosphate + UDP in the cytosol. Alpha,alpha-trehalose-phosphate synthase (UDP-forming) (EC 2.4.1.15), encoded by WP_019996776.1.
- H2O + Alpha,alpha'-Trehalose 6-phosphate => D-Glucose 6-phosphate + D-Glucose in the cytosol. Trehalose-6-phosphate hydrolase (EC 3.2.1.93), encoded by WP_019998033.1.
- H2O + Alpha,alpha'-Trehalose 6-phosphate => Phosphate + Trehalose in the cytosol. Trehalose-phosphatase (EC 3.1.3.12), encoded by WP_019996776.1 or WP_019996777.1.
- Trehalose <=> Maltose in the cytosol. Maltose trehalose isomerase (EC 5.4.99.16), encoded by WP_019995880.1.
- Maltose + Maltotriose => D-Glucose + Maltotetraose in the cytosol. Amylomaltase (maltotriose) (EC 2.4.1.25), encoded by WP_019998024.1.
- Maltose + Maltotetraose => D-Glucose + Maltopentaose in the cytosol. Amylomaltase (maltotetraose) (EC 2.4.1.25), encoded by WP_019998024.1.
- Maltose + Maltopentaose => D-Glucose + Maltohexaose in the cytosol. Amylomaltase (maltopentaose) (EC 2.4.1.25), encoded by WP_019998024.1.
- Maltose + Maltohexaose => D-Glucose + Maltoheptaose in the cytosol. Amylomaltase (maltohexaose) (EC 2.4.1.25), encoded by WP_019998024.1.
- H2O + Maltoheptaose => D-Glucose + Maltohexaose in the cytosol. Maltodextrin glucosidase (maltoheptaose) (EC 3.2.1.20), encoded by WP_019997640.1.
- H2O + Maltohexaose => D-Glucose + Maltopentaose in the cytosol. Maltodextrin glucosidase (maltohexaose) (EC 3.2.1.20), encoded by WP_019997640.1.
- H2O + Maltopentaose => D-Glucose + Maltotetraose in the cytosol. Maltodextrin glucosidase (maltopentaose) (EC 3.2.1.74), encoded by WP_019997640.1.
- H2O + Maltotetraose => D-Glucose + Maltotriose in the cytosol. Maltodextrin glucosidase (maltotetraose), encoded by WP_019997640.1.
- H2O + Maltotriose => D-Glucose + Maltose in the cytosol. Maltodextrin glucosidase (maltotriose) (EC 3.2.1.20), encoded by WP_019997640.1.
- Maltotetraose => Maltosyltrehalose in the cytosol. Maltooligosyltrehalose synthase (maltotetraose), encoded by WP_019998023.1.
- H2O + Maltosyltrehalose => Maltose + Trehalose in the cytosol. Maltooligosyltrehalose trehalohydrolase (maltosyltrehalose), encoded by WP_019998025.1.
- Maltopentaose => Maltotriosyltrehalose in the cytosol. Maltooligosyltrehalose synthase (maltopentaose), encoded by WP_019998023.1.
- H2O + Maltotriosyltrehalose => Maltotriose + Trehalose in the cytosol. Maltooligosyltrehalose trehalohydrolase (maltotriosyltrehalose), encoded by WP_019998025.1.
- Maltohexaose => Maltotetraosyltrehalose in the cytosol. Maltooligosyltrehalose synthase (maltohexaose), encoded by WP_019998023.1.
- H2O + Maltotetraosyltrehalose => Maltotetraose + Trehalose in the cytosol. Maltooligosyltrehalose trehalohydrolase (maltotetraosyltrehalose), encoded by WP_019998025.1.
- Maltoheptaose => Maltopentaosyltrehalose in the cytosol. Maltooligosyltrehalose synthase (maltoheptaose), encoded by WP_019998023.1.
- H2O + Maltopentaosyltrehalose => Maltopentaose + Trehalose in the cytosol. Maltooligosyltrehalose trehalohydrolase (maltopentaosyltrehalose), encoded by WP_019998025.1.
- Formyl-CoA + Oxalate <=> Formate + Oxalyl-CoA in the cytosol. Formyl-CoA Transferase (EC 2.8.3.16), encoded by WP_019995476.1 or WP_019996793.1.
- Glycerol 2-phosphate + H2O => Glycerol + Phosphate in the cytosol. Glycerol-2-phosphate phosphatase (EC 3.1.3.19), encoded by WP_040408812.1.
- D-Galactarate => 5-Dehydro-4-deoxy-D-glucarate + H2O in the cytosol. Galactarate dehydratase (EC 4.2.1.42), encoded by WP_019998268.1.
- 5-Dehydro-4-deoxy-D-glucarate => 2-Hydroxy-3-oxopropanoate + Pyruvate in the cytosol. 5-dehydro-4-deoxyglucarate aldolase (EC 4.1.2.20), encoded by WP_019997361.1 or WP_081631066.1.
- Hydroxypyruvate <=> 2-Hydroxy-3-oxopropanoate in the cytosol. Hydroxypyruvate isomerase (EC 5.3.1.22), encoded by WP_019997536.1 or WP_019998375.1.
- 2-Hydroxy-3-oxopropanoate + H+ + NADH <=> (R)-Glycerate + NAD+ in the cytosol. Tartronate semialdehyde reductase (EC 1.1.1.60), encoded by WP_019997518.1 or WP_019997535.1.
- D-Galactonate => 2-Dehydro-3-deoxy-D-galactonate + H2O in the cytosol. Galactonate dehydratase (EC 4.2.1.6), encoded by WP_019998155.1 or WP_019998157.1.
- 2-Dehydro-3-deoxy-D-galactonate + ATP => 2-Dehydro-3-deoxy-D-galactonate 6-phosphate + ADP + H+ in the cytosol. 2-dehydro-3-deoxygalactonokinase (EC 2.7.1.58), encoded by WP_019997113.1.
- Beta D-Galactose => D-Galactose in the periplasm. Aldose-1-epimerase (EC 5.1.3.3), encoded by WP_019996098.1.
- H2O + Melibiose => D-Galactose + D-Glucose in the cytosol. A-galactosidase (melibiose) (EC 3.2.1.22), encoded by WP_019994436.1 or WP_019997640.1.
- ATP + D-Galactose <=> ADP + Alpha-D-Galactose 1-phosphate + H+ in the cytosol. Galactokinase (EC 2.7.1.6), no gene assigned.
- Alpha-D-Galactose 1-phosphate + UDPglucose <=> D-Glucose 1-phosphate + UDPgalactose in the cytosol. UDPglucose--hexose-1-phosphate uridylyltransferase (EC 2.7.7.12), no gene assigned.
- UDPglucose <=> UDPgalactose in the cytosol. UDPglucose 4-epimerase (EC 5.1.3.2), encoded by WP_019995956.1 or WP_019996039.1 or WP_019996379.1 or WP_019997152.1 or WP_026358643.1.
- D-Glucuronate <=> D-Fructuronate in the cytosol. Glucuronate isomerase (D-glucuronate) (EC 5.3.1.12), encoded by WP_019997647.1.
- D-Mannonate + NAD+ <=> D-Fructuronate + H+ + NADH in the cytosol. Mannonate oxidoreductase (EC 1.1.1.57), encoded by WP_019997652.1.
- D-Galacturonate <=> D-Tagaturonate in the cytosol. Glucuronate isomerase (D-galacturonate) (EC 5.3.1.12), encoded by WP_019997647.1.
- D-Altronate + NAD+ <=> H+ + NADH + D-Tagaturonate in the cytosol. Tagaturonate reductase (EC 1.1.1.58), no gene assigned.
- ATP + D-Mannose => ADP + H+ + D-Mannose 6-phosphate in the cytosol. Hexokinase (D-mannose:ATP) (EC 2.7.1.7), encoded by WP_019995875.1.
- H+ + Hydroxypyruvate + NADH => (R)-Glycerate + NAD+ in the cytosol. Hydroxypyruvate reductase (NADH) (EC 1.1.1.81), encoded by WP_019994519.1 or WP_019996530.1.
- H+ + Hydroxypyruvate + NADPH => (R)-Glycerate + NADP+ in the cytosol. Hydroxypyruvate reductase (NADPH) (EC 1.1.1.81), encoded by WP_019994519.1.
- Acetyl-CoA + Hexanoate (n-C6:0) => Acetate + Hexanoyl-CoA (n-C6:0CoA) in the cytosol. Acetyl-CoA:hexanoate-CoA transferase (EC 2.8.3.8), encoded by WP_019994498.1 and WP_019997205.1.
- 5-Dehydro-D-gluconate + H+ + NADH <=> L-Idonate + NAD+ in the cytosol. L-idonate 5-dehydrogenase (EC 1.1.1.366), encoded by WP_019997515.1.
- 5-Dehydro-D-gluconate + H+ + NADPH => L-Idonate + NADP+ in the cytosol. L-indonate 5-dehydrogenase (NADP) (EC 1.1.1.264), encoded by WP_019997515.1.
- Myo-Inositol + NADP+ <=> H+ + NADPH + 2-Inosose in the cytosol. Ketoinositol reductase, encoded by WP_019996605.1 or WP_019997784.1.
- H2O + Lactose => D-Galactose + D-Glucose in the cytosol. B-galactosidase (EC 3.2.1.23), encoded by WP_019996305.1 or WP_019997714.1.
- H2O + Lactose => D-Galactose + D-Glucose in the periplasm. B-galactosidase (EC 3.2.1.23), encoded by WP_019996305.1.
- H2O + L-Lactaldehyde + NAD+ => 2 H+ + L-Lactate + NADH in the cytosol. Lactaldehyde dehydrogenase (EC 1.2.1.22), encoded by WP_019994766.1 or WP_019996829.1 or WP_019997454.1.
- D-Malate + NAD+ => CO2 + NADH + Pyruvate in the cytosol. Malate decarboxylating oxidoreductase (decarboxylating) (EC 1.1.1.83), encoded by WP_019994517.1 or WP_019998675.1.
- Succinyl-CoA => (S)-Methylmalonyl-CoA in the cytosol. Methylmalonyl-CoA mutase, encoded by WP_019995576.1.
- (R)-Methylmalonyl-CoA <=> (S)-Methylmalonyl-CoA in the cytosol. Methylmalonyl-CoA epimerase (EC 5.1.99.1), encoded by WP_019995575.1.
- Succinyl-CoA => (R)-Methylmalonyl-CoA in the cytosol. Methylmalonyl-CoA mutase (EC 5.4.99.2), encoded by WP_019995576.1.
- D-Mannonate => 2-Dehydro-3-deoxy-D-gluconate + H2O in the cytosol. D-mannonate hydrolyase (EC 4.2.1.8), encoded by WP_019997645.1.
- H2O + 2-Oxopent-4-enoate => 4-Hydroxy-2-oxopentanoate in the cytosol. 2-oxopent-4-enoate hydratase (EC 4.2.1.80), encoded by WP_019995603.1.
- 4-Hydroxy-2-oxopentanoate => Acetaldehyde + Pyruvate in the cytosol. 4-hydroxy-2-oxopentanoate aldolase (EC 4.1.3.39), no gene assigned.
- 2-Phosphoglycolate + H2O => Glycolate + Phosphate in the cytosol. Phosphoglycolate phosphatase (EC 3.1.3.18), encoded by WP_019996995.1 or WP_019998049.1 or WP_019998434.1.
- Glycolate + Ubiquinone-8 => Glyoxylate + Ubiquinol-8 in the cytosol. Glycolate oxidase, encoded by (WP_019996701.1 and WP_019996702.1) or (WP_019996700.1 and WP_019996701.1 and WP_019996702.1).
- Glycolate + Menaquinone 8 => Glyoxylate + Menaquinol 8 in the cytosol. Glycolate oxidase, encoded by (WP_019996701.1 and WP_019996702.1) or (WP_019996700.1 and WP_019996701.1 and WP_019996702.1).
- 2-Demethylmenaquinone 8 + Glycolate => 2-Demethylmenaquinol 8 + Glyoxylate in the cytosol. Glycolate oxidase, encoded by (WP_019996701.1 and WP_019996702.1) or (WP_019996700.1 and WP_019996701.1 and WP_019996702.1).
- H2O + Uridine => D-Ribose + Uracil in the cytosol. Uridine hydrolase (EC 3.2.2.3), encoded by WP_019996134.1.
- D-Xylose <=> D-Xylulose in the cytosol. Xylose isomerase (EC 5.3.1.5), encoded by WP_019995944.1.
- ATP + D-Xylulose => ADP + H+ + D-Xylulose 5-phosphate in the cytosol. Xylulokinase (EC 2.7.1.17), encoded by WP_019995704.1 or WP_019995755.1 or WP_019997128.1.
- Gamma-glutamyl-gamma-butyraldehyde + H2O + NADP+ <=> Gamma-glutamyl-gamma aminobutyric acid + 2 H+ + NADPH in the cytosol. Gamma-glutamyl-gamma aminobutyric acid dehydrogenase (EC 1.2.1.-), no gene assigned.
- Gamma-glutamyl-gamma aminobutyric acid + H2O => 4-Aminobutanoate + L-Glutamate in the cytosol. Gamma-glutamyl-gamma-aminobutyric acid hydrolase (EC 3.5.1.94), encoded by WP_019996758.1.
- ATP + L-Glutamate + Putrescine => ADP + Gamma-glutamyl-putrescine + H+ + Phosphate in the cytosol. Gamma glutamyl putrescine synthase (EC 6.3.1.11), encoded by WP_019998323.1.
- Gamma-glutamyl-putrescine + H2O + O2 => Gamma-glutamyl-gamma-butyraldehyde + Hydrogen peroxide + Ammonium in the cytosol. Gamma glutamyl putrescine oxidase, encoded by WP_040408833.1.

Genes: WP_019995013.1, WP_019995603.1, WP_019997521.1, WP_019997778.1, WP_019994597.1, WP_019996641.1, WP_051091479.1, WP_019995137.1, WP_040408545.1, WP_019994766.1, WP_026358217.1, WP_019995869.1, WP_019996167.1, WP_019996829.1, WP_019997454.1, WP_019994845.1, WP_019998129.1, WP_019998268.1, WP_019998024.1, WP_019994915.1, WP_019994942.1, WP_019994498.1, WP_019997205.1, WP_019995021.1, WP_019996197.1, WP_019996988.1, WP_019997895.1, WP_019998084.1, WP_019998424.1, WP_026358765.1, WP_060577651.1, WP_019996134.1, WP_019997113.1, WP_019996497.1, WP_019998155.1, WP_019995604.1, WP_019997361.1, WP_019994357.1, WP_019996496.1, WP_019996125.1, WP_019995476.1, WP_019996793.1, WP_040408812.1, WP_026358260.1, WP_019998157.1, WP_019996098.1, WP_019994436.1, WP_019997640.1, WP_019996758.1, WP_040408833.1, WP_019998323.1, WP_081631066.1, WP_019996701.1, WP_019996702.1, WP_019996700.1, WP_019997974.1, WP_019994622.1, WP_019997527.1, WP_019997647.1, WP_019995875.1, WP_019996744.1, WP_019997536.1, WP_019998375.1, WP_019994519.1, WP_019996530.1, WP_019997515.1, WP_019996605.1, WP_019997784.1, WP_019996305.1, WP_019997714.1, WP_019994517.1, WP_019998675.1, WP_026358433.1, WP_019997652.1, WP_019998979.1, WP_026358634.1, WP_019994847.1, WP_019995575.1, WP_019995576.1, WP_019997645.1, WP_019998025.1, WP_019998023.1, WP_019995880.1, WP_019996995.1, WP_019998049.1, WP_019998434.1, WP_019997020.1, WP_019996118.1, WP_019996662.1, WP_019997412.1, WP_019997125.1, WP_019998033.1, WP_019996776.1, WP_019996777.1, WP_019997518.1, WP_019997535.1, WP_019995956.1, WP_019996039.1, WP_019996379.1, WP_019997152.1, WP_026358643.1, WP_019995944.1, WP_019995704.1, WP_019995755.1, WP_019997128.1